m9-EX_glc_e7.44-imipenem_7minContext_Model (extrevaro/e-merlin): Cofactor and Prosthetic Group Biosynthesis, FeS clusters metabolism
Organism: Pseudomonas putida KT2440
3 reactions and 5 genes.
The model file names no subsystems; reactions are grouped by the subsystem or pathway that their identifiers have in BiGG, VMH, KEGG or MetaCyc, so a group may be only a fragment of its pathway.

reaction | equation | compartment | EC | gene rule | PMID
ISC 2Fe 2S Synthesis | 2 Ferredoxin oxided form 2Fe 2S + 2 Fe2+ + 2 IscS with bound sulfur + IscU scaffold protein → 2 Ferredoxin oxided form 2Fe 2S + 4 H+ + 2 IscS sulfur acceptor protein + IscU with bound [2Fe-2S] cluster | cytosol | - | (PP_0842 and PP_0843 and PP_0844 and PP_0847) or (PP_0843 and PP_0844 and PP_0847 and PP_2435) | -
ISC 2Fe 2S Synthesis II | 2 Ferredoxin oxided form 2Fe 2S + 2 Fe2+ + 2 IscS with bound sulfur + IscU with bound [2Fe-2S] cluster → 2 Ferredoxin oxided form 2Fe 2S + 4 H+ + 2 IscS sulfur acceptor protein + IscU with two bound [2Fe-2S] clusters | cytosol | - | (PP_0842 and PP_0843 and PP_0844 and PP_0847) or (PP_0843 and PP_0844 and PP_0847 and PP_2435) | -
ISC 4Fe 4S Reduction | 2 Ferredoxin oxided form 2Fe 2S + 4 H+ + IscU with two bound [2Fe-2S] clusters → 2 Ferredoxin oxided form 2Fe 2S + IscU with bound [4Fe-4S] cluster | cytosol | - | PP_0843 and PP_0847 | -